1196179.3 (emmamglass/PATHGENN): Fructose and mannose metabolism
Organism: Listeria monocytogenes serotype 1/2a str. 99-6370
17 reactions and 66 genes.
The model file names no subsystems; reactions are grouped by the subsystem or pathway that their identifiers have in BiGG, VMH, KEGG or MetaCyc, so a group may be only a fragment of its pathway.
The model names genes by KEGG entries, such as lpap:LBPC_0342. These are probably homologs, not this organism's own genes.

1. beta-D-Fructan fructohydrolase, EC 3.2.1.80
   Levan + H2O ⇌ D-Fructose  (cytosol)
   Genes: lpap:LBPC_0342 or cpat:CLPA_c07400 or lmal:LM596_10215 or lca:LSEI_0564

2. Protein-N(pai)-phosphohistidine:sugar N(pai)-phosphotransferase, EC 2.7.1.69
   D-Fructose + Protein N-pros-phosphohistidine ⇌ D-fructose-1-phosphate + Protein histidine  (cytosol)
   Genes: lmo:lmo0358 or lmo:lmo0427 or lmn:LM5578_0392 or lmo:lmo0631 or lmo:lmo0400 or lmn:LM5578_2340 or lmn:LM5578_0459 or tit:Thit_2024 or lmn:LM5578_2533 or lmo:lmo0399 or lmn:LM5578_0461 or lmo:lmo2136 or lmn:LM5578_0432 or lmn:LM5578_2338 or gwc:GWCH70_3394 or lmn:LM5578_0126

3. D-Fructose 1-phosphate D-glyceraldehyde-3-phosphate-lyase, EC 4.1.2.13
   D-fructose-1-phosphate ⇌ D-Glyceraldehyde + Glycerone-phosphate  (cytosol)
   Genes: lmo:lmo2133 or lmn:LM5578_0394 or lmo:lmo2134

4. L-Rhamnulose-1-phosphate lactaldehyde-lyase, EC 4.1.2.19
   L-Rhamnulose 1-phosphate ⇌ L-Lactaldehyde + Glycerone-phosphate  (cytosol)
   Genes: lmn:LM5578_0011

5. L-Fuculose-1-Phosphate Lactaldehyde-Lyase, EC 4.1.2.17
   L-Fuculose1-phosphate ⇌ Glycerone-phosphate + L-Lactaldehyde  (cytosol)
   Genes: lmn:LM5578_2296

6. Fructose-1-Phosphate Kinase, EC 2.7.1.56
   ATP + D-fructose-1-phosphate ⇌ ADP + H+ + D-fructose-1,6-bisphosphate  (cytosol)
   Genes: lmn:LM5578_2534 or lmn:LM5578_2297

7. Protein-N(pai)-phosphohistidine:sugar N(pai)-phosphotransferase, EC 2.7.1.69
   beta-D-Mannose + Protein N-pros-phosphohistidine ⇌ D-mannose-6-phosphate + Protein histidine  (cytosol)
   Genes: lje:BUE77_05605 or stea:C0679_01790 or lmo:lmo0782 or lmn:LM5578_2199 or lzh:D1B17_12095 or lmo:lmo0096 or lmn:LM5578_3001 or lmo:lmo0097 or lmo:lmo0023 or bcir:C2I06_15495 or lmo:lmo0098 or bcl:ABC4073 or brb:EH207_09350 or lmn:LM5578_2998 or lmo:lmo0784 or lmo:lmo0781

8. D-Mannose 6-phosphate 1,6-phosphomutase, EC 5.4.2.8
   D-Mannose1-phosphate ⇌ D-mannose-6-phosphate  (cytosol)
   Genes: lmom:IJ09_06005 or lmf:LMOf2365_1901

9. D-mannose-6-phosphate aldose-ketose-isomerase, EC 5.3.1.8
   D-mannose-6-phosphate ⇌ 6-O-phosphonato-beta-D-fructofuranose  (cytosol)
   Genes: lmn:LM5578_2313 or obt:OPIT5_14900

10. ATP:D-fructose 6-phosphotransferase, EC 2.7.1.1, 2.7.1.4
   ATP + D-Fructose ⇌ ADP + H+ + 6-O-phosphonato-beta-D-fructofuranose  (cytosol)
   Genes: lmo:lmo0813

11. Protein-N(pai)-phosphohistidine:sugar N(pai)-phosphotransferase, EC 2.7.1.69
   Sorbitol + Protein N-pros-phosphohistidine ⇌ D-mannitol-1-phosphate + Protein histidine  (cytosol)
   Genes: lmo:lmo0543 or lmo:lmo0544 or lmo:lmo0542

12. Protein-N(pai)-phosphohistidine:sugar N(pai)-phosphotransferase, EC 2.7.1.69
   D-Mannitol + Protein N-pros-phosphohistidine ⇌ 1-O-phosphonato-D-mannitol + Protein histidine  (cytosol)
   Genes: lmo:lmo2797 or dat:HRM2_08670 or lmo:lmo2799

13. D-Glucitol:NAD+ 2-oxidoreductase, EC 1.1.1.124, 1.1.1.138, 1.1.1.14
   NAD + Sorbitol ⇌ NADH + H+ + D-Fructose  (cytosol)
   Genes: lmn:LM5578_0196 or lmo:lmo2663 or lmn:LM5578_0529

14. D-Allose-6-Phosphate Aldose-Ketose-Isomerase, EC 5.3.1.-
   D-Allose 6-phosphate ⇌ Allulose 6-phosphate  (cytosol)
   Genes: lmn:LM5578_0816 or twi:Thewi_0157 or lmn:LM5578_0521 or lmo:lmo0345 or lmom:IJ09_11365 or lmo:lmo2662

15. L-Rhamnose ketol-isomerase, EC 5.3.1.14
   alpha-L-Rhamnose ⇌ L-Rhamnulose  (cytosol)
   Genes: lmn:LM5578_0010

16. ATP:L-rhamnulose 1-phosphotransferase, EC 2.7.1.5
   ATP + L-Rhamnulose ⇌ ADP + H+ + L-Rhamnulose 1-phosphate  (cytosol)
   Genes: lmn:LM5578_0009

17. Mannose-1-Phosphate Guanylyltransferase, EC 2.7.7.13
   GTP + D-Mannose1-phosphate → PPi + GDP-mannose  (cytosol)
   Genes: ful:C4N20_04100

Genes: lmo:lmo0358, lmo:lmo0427, lmn:LM5578_0392, lmo:lmo0631, lmo:lmo0400, lmn:LM5578_2340, lmn:LM5578_0459, tit:Thit_2024, lmn:LM5578_2533, lmo:lmo0399, lmn:LM5578_0461, lmo:lmo2136, lmn:LM5578_0432, lmn:LM5578_2338, gwc:GWCH70_3394, lmn:LM5578_0126, lpap:LBPC_0342, cpat:CLPA_c07400, lmal:LM596_10215, lca:LSEI_0564, lmo:lmo2133, lmn:LM5578_0394, lmo:lmo2134, lje:BUE77_05605, stea:C0679_01790, lmo:lmo0782, lmn:LM5578_2199, lzh:D1B17_12095, lmo:lmo0096, lmn:LM5578_3001, lmo:lmo0097, lmo:lmo0023, bcir:C2I06_15495, lmo:lmo0098, bcl:ABC4073, brb:EH207_09350, lmn:LM5578_2998, lmo:lmo0784, lmo:lmo0781, lmn:LM5578_0816, twi:Thewi_0157, lmn:LM5578_0521, lmo:lmo0345, lmom:IJ09_11365, lmo:lmo2662, lmo:lmo0543, lmo:lmo0544, lmo:lmo0542, lmo:lmo0813, lmom:IJ09_06005, lmf:LMOf2365_1901, lmn:LM5578_0011, lmn:LM5578_0196, lmo:lmo2663, lmn:LM5578_0529, lmo:lmo2797, dat:HRM2_08670, lmo:lmo2799, lmn:LM5578_0010, lmn:LM5578_2534, lmn:LM5578_2297, lmn:LM5578_2296, lmn:LM5578_2313, obt:OPIT5_14900, ful:C4N20_04100, lmn:LM5578_0009